Vitamin B6 metabolism in Bifidobacterium thermacidophilum subsp. thermacidophilum DSM 15837
Subsystem of AGORA 1.03 Bifidobacterium thermacidophilum subsp. thermacidophilum DSM 15837, a genome-scale metabolic model of Bifidobacterium thermacidophilum subsp. thermacidophilum DSM 15837. It holds 7 reactions and 7 genes.

1. Erythrose 4-phosphate dehydrogenase (E4PD), EC 1.2.1.72
   D-Erythrose 4-phosphate + Water + Nicotinamide adenine dinucleotide <-> 4-Phospho-D-erythronate + 2 proton + Nicotinamide adenine dinucleotide - reduced  (cytosol)
   Genes: g.239981.CDS.434

2. Pyridoxine biosynthesis glutamine amidotransferase (PLPS)
   Glyceraldehyde 3-phosphate + L-glutamine + D-ribulose 5-phosphate(2-) -> L-glutamate(1-) + 3 Water + proton + hydrogenphosphate + Pyridoxal 5-phosphate  (cytosol)
   Genes: g.239981.CDS.1004 or g.239981.CDS.1035

3. O-Phospho-4-hydroxy-L-threonine:2-oxoglutarate aminotransferase (OHPBAT), EC 2.6.1.52
   L-glutamate(1-) + 2-Oxo-3-hydroxy-4-phosphobutanoate <-> 2-Oxoglutarate + O-Phospho-4-hydroxy-L-threonine  (cytosol)
   Genes: g.239981.CDS.333

4. 4-Hydroxy-L-threonine synthase (4HTHRS), EC 4.2.3, 4.2.3.1
   Water + O-Phospho-4-hydroxy-L-threonine -> 4-Hydroxy-L-threonine + hydrogenphosphate  (cytosol)
   Genes: g.239981.CDS.845

5. Pyridoxamine Kinase (PYDAMK), EC 2.7.1.35
   ATP + Pyridoxamine -> ADP + proton + Pyridoxamine 5-phosphate  (cytosol)
   Genes: g.239981.CDS.263 or g.239981.CDS.31

6. Pyridoxal Kinase (PYDXK), EC 2.7.1.35
   ATP + Pyridoxal -> ADP + proton + Pyridoxal 5-phosphate  (cytosol)
   Genes: g.239981.CDS.263 or g.239981.CDS.31

7. Pyridoxine Kinase (PYDXNK), EC 2.7.1.35
   ATP + Pyridoxine -> ADP + proton + Pyridoxine 5-phosphate  (cytosol)
   Genes: g.239981.CDS.263 or g.239981.CDS.31